One subsystem of blankName (saracardoso/Metabolic_Models), a genome-scale metabolic model of Homo sapiens: 12 reactions and 6 genes.

reaction | equation | compartment | EC | gene rule | PMID
MAR02281 | H+ + myristoyl-CoA + NADPH + O2 → (9E)-tetradecenoyl-CoA + 2 H2O + NADP+ | cytosol | 1.14.19.1 | SCD or SCD5 | - Closed in the default model.
MAR02282 | H+ + myristoyl-CoA + NADPH + O2 → (7Z)-tetradecenoyl-CoA + 2 H2O + NADP+ | cytosol | 1.14.19.1 | SCD or SCD5 | - Closed in the default model.
MAR02284 | H+ + myristoyl-CoA + NADPH + O2 → 5-tetradecenoyl-CoA + 2 H2O + NADP+ | cytosol | 1.14.19.1 | SCD or SCD5 | - Closed in the default model.
MAR02286 | H+ + NADPH + O2 + palmitoyl-CoA → 2 H2O + NADP+ + palmitoleoyl-CoA | cytosol | 1.14.19.1 | SCD or SCD5 | - Closed in the default model.
MAR02287 | H+ + NADPH + O2 + palmitoyl-CoA → 7-hexadecenoyl-CoA + 2 H2O + NADP+ | cytosol | 1.14.19.1 | SCD or SCD5 | - Closed in the default model.
MAR02292 | H+ + NADPH + O2 + stearoyl-CoA → (13Z)-octadecenoyl-CoA + 2 H2O + NADP+ | cytosol | 1.14.19.1 | SCD or SCD5 | - Closed in the default model.
MAR02293 | H+ + NADPH + O2 + stearoyl-CoA → cis-vaccenoyl-CoA + 2 H2O + NADP+ | cytosol | 1.14.19.1 | SCD or SCD5 | - Closed in the default model.
MAR02294 | H+ + NADPH + O2 + stearoyl-CoA → 2 H2O + NADP+ + oleoyl-CoA | cytosol | 1.14.19.1 | SCD or SCD5 or FADS6 | - Closed in the default model.
MAR02359 | H+ + NADPH + O2 + oleoyl-CoA → (6Z,9Z)-octadecadienoyl-CoA + 2 H2O + NADP+ | cytosol | 1.14.19.- | FADS2 or FADS1 or FADS3 | - Closed in the default model.
MAR02295 | H+ + NADPH + O2 + stearoyl-CoA → (9E)-octadecenoyl-CoA + 2 H2O + NADP+ | cytosol | 1.14.19.1 | SCD or SCD5 | - Closed in the default model.
MAR02296 | H+ + NADPH + O2 + stearoyl-CoA → (7Z)-octadecenoyl-CoA + 2 H2O + NADP+ | cytosol | 1.14.19.1 | SCD or SCD5 | -
MAR02365 | (8Z,11Z)-eicosadienoyl-CoA + H+ + NADPH + O2 → (5Z,8Z,11Z)-eicosatrienoyl-CoA + 2 H2O + NADP+ | cytosol | 1.14.19.- | FADS2 or FADS1 or FADS3 | -

Subsystem: Fatty acid desaturation (even-chain)